Tryptophan metabolism in Salmonella enterica subsp enterica serovar Agona str SH11G1113
Subsystem of AGORA2 Salmonella enterica subsp enterica serovar Agona str SH11G1113, a genome-scale metabolic model of Salmonella enterica subsp enterica serovar Agona str SH11G1113, version 2.01. It holds 16 reactions and 26 genes.

- 5-hydroxy-L-tryptophan + proton => Carbon dioxide + Serotonin in the cytosol. 5-Hydroxy-L-Tryptophan Decarboxy-Lyase (EC 4.1.1.28), encoded by F434_RS38775 or WP_001005548.1.
- 5-hydroxykynurenine + proton => 5-Hydroxykynurenamine + Carbon dioxide in the cytosol. 5-Hydroxykynurenamine Decarboxy-Lyase (EC 4.1.1.28), encoded by WP_001005548.1 or F434_RS38775.
- 2 Acetyl-CoA <=> Acetoacetyl-CoA + Coenzyme A in the cytosol. Acetyl Coenzyme A C-Acetyltransferase (EC 2.3.1.9), encoded by (WP_001248128.1 or WP_000438781.1 or F434_RS31740 or F434_RS25825) or (F434_RS25825 or F434_RS31740 or F434_RS46185 or WP_000665980.1).
- chorismate + L-glutamine => anthranilate + L-glutamate + proton + Pyruvate in the cytosol. anthranilate synthase (EC 4.1.3.27), encoded by 1263410.4.1673_1.peg or 1263410.4.1674_2_5.peg.
- anthranilate + 5-Phospho-alpha-D-ribose 1-diphosphate => Diphosphate + N-(5-Phospho-D-ribosyl)anthranilate in the cytosol. anthranilate phosphoribosyltransferase (EC 2.4.2.18), encoded by 1263410.4.1674_2_5.peg.
- N-(5-Phospho-D-ribosyl)anthranilate <=> 1-(2-Carboxyphenylamino)-1-deoxy-D-ribulose 5-phosphate in the cytosol. phosphoribosylanthranilate isomerase (EC 5.3.1.24), encoded by 1263410.4.1675_9_6.peg.
- 1-(2-Carboxyphenylamino)-1-deoxy-D-ribulose 5-phosphate + proton => C-(3-Indolyl)-glycerol 3-phosphate + Carbon dioxide + Water in the cytosol. indole-3-glycerol-phosphate synthase (EC 4.1.1.48), encoded by 1263410.4.1675_9_6.peg.
- C-(3-Indolyl)-glycerol 3-phosphate + L-serine => Glyceraldehyde 3-phosphate + Water + L-tryptophan in the cytosol. tryptophan synthase (indoleglycerol phosphate) (EC 4.2.1.20), encoded by 1263410.4.1676_11.peg or 1263410.4.1677_10.peg.
- C-(3-Indolyl)-glycerol 3-phosphate <=> Glyceraldehyde 3-phosphate + Indole in the cytosol. (1S,2R)-1-C-(indol-3-yl)glycerol 3-phosphate (EC 4.2.1.20), encoded by (F434_RS32590 and F434_RS32585) or F434_RS27615.
- Indole + L-serine => Water + L-tryptophan in the cytosol. tryptophan synthase (indole) (EC 4.2.1.122, 4.2.1.20), encoded by (F434_RS32590 and F434_RS32585) or F434_RS27615.
- proton + L-tryptophan => Carbon dioxide + Tryptamine in the cytosol. L-Tryptophan Decarboxy-Lyase (EC 4.1.1.28), encoded by WP_001005548.1 or F434_RS38775.
- chorismate + Ammonium => anthranilate + Water + proton + Pyruvate in the cytosol. anthranilate synthase 2 (EC 4.1.3.27), encoded by (F434_RS32575 and F434_RS32570) or F434_RS27595.
- 5-(beta-Formylethyl)-4,6-dihydroxypicolinate + Water + Nicotinamide adenine dinucleotide phosphate <=> 5-(beta-Carboxyethyl)-4,6-dihydroxypicolinate + 2 proton + Nicotinamide adenine dinucleotide phosphate - reduced in the cytosol. 5-(2-Formylethyl)-4,6-dihydroxypicolinate: NADP+ Oxidoreductase, encoded by F434_RS42940 or WP_001289141.1 or WP_000799940.1.
- 5-(beta-Formylethyl)-4,6-dihydroxypicolinate + Water + Nicotinamide adenine dinucleotide <=> 5-(beta-Carboxyethyl)-4,6-dihydroxypicolinate + 2 proton + Nicotinamide adenine dinucleotide - reduced in the cytosol. 5-(2-Formylethyl)-4,6-dihydroxypicolinate: NAD+ Oxidoreductase, encoded by WP_000799940.1 or WP_001289141.1 or F434_RS42940.
- 2 3-hydroxyanthranilate + 4 O2 => Cinnavalininate + 2 Hydrogen peroxide + 4 proton + 2 superoxide in the cytosol. Catalase (EC 1.11.1.6), encoded by F434_RS43730 or WP_000019105.1 or F434_RS38745.
- cis,cis-2-amino-3-(3-oxoprop-1-enyl)but-2-enedioate + proton => 2-aminomuconate 6-semialdehyde(1-) + Carbon dioxide in the cytosol. Picolinic Acid Decarboxylase (EC 4.1.1.45), encoded by WP_001265689.1.

Genes: F434_RS38775, WP_001005548.1, WP_001248128.1, WP_000438781.1, F434_RS31740, F434_RS25825, F434_RS46185, WP_000665980.1, 1263410.4.1674_2_5.peg, 1263410.4.1673_1.peg, F434_RS32575, F434_RS32570, F434_RS27595, F434_RS42940, WP_001289141.1, WP_000799940.1, F434_RS43730, WP_000019105.1, F434_RS38745, 1263410.4.1675_9_6.peg, WP_001265689.1, 1263410.4.1676_11.peg, 1263410.4.1677_10.peg, F434_RS32590, F434_RS32585, F434_RS27615